Cardiolipin Biosynthesis CL(i-12:0/16:0/16:0/25:0) (SMP0235142)

Organism: Homo sapiens
Category: Metabolite Pathway / Metabolic

Reactions among these elements
1. Dihydroxyacetone phosphate + NADH => Glycerol 3-phosphate + NAD; catalyst: Glycerol-3-phosphate dehydrogenase [NAD(+)], cytoplasmic (GPD1)
2. Isododecanoyl-CoA + Glycerol 3-phosphate => Coenzyme A + LysoPA(i-12:0/0:0); catalyst: Glycerol-3-phosphate acyltransferase (GPAM)

Proteins
Glycerol-3-phosphate dehydrogenase [NAD(+)], cytoplasmic (GPD1, P21695); 1-Acyl-sn-glycerol-3-phosphate acyltransferase epsilon (AGPAT5, Q9NUQ2); Phosphatidate cytidylyltransferase 2 (CDS2, O95674); CDP-diacylglycerol--glycerol-3-phosphate 3-phosphatidyltransferase, mitochondrial (PGS1, Q32NB8); Phosphatidylglycerophosphatase and protein-tyrosine phosphatase 1 (PTPMT1, Q8WUK0); Cardiolipin synthase (CRLS1, Q9UJA2); Glycerol-3-phosphate acyltransferase

Genes in the diagram
GPAM

Metabolites
CDP-DG(16:0/25:0); Coenzyme A; Cytidine monophosphate; Cytidine triphosphate; Dihydroxyacetone phosphate; Glycerol 3-phosphate; Hydrogen Ion; Isododecanoyl-CoA; LysoPA(i-12:0/0:0); NAD; NADH; PG(16:0/16:0); Phosphate; Pyrophosphate; Water

Description
Cardiolipin (CL) is an important component of the inner mitochondrial membrane where it constitutes about 20% of the total lipid composition. It is essential for the optimal function of numerous enzymes that are involved in mitochondrial energy metabolism (Wikipedia). Cardiolipin biosynthesis occurs mainly in the mitochondria, but there also exists an alternative synthesis route for CDP-diacylglycerol that takes place in the endoplasmic reticulum. This second route may supplement this pathway. All membrane-localized enzymes are coloured dark green in the image. First, dihydroxyacetone phosphate (or glycerone phosphate) from glycolysis is used by the cytosolic enzyme glycerol-3-phosphate dehydrogenase [NAD(+)] to synthesize sn-glycerol 3-phosphate. Second, the mitochondrial outer membrane enzyme glycerol-3-phosphate acyltransferase esterifies an acyl-group to the sn-1 position of sn-glycerol 3-phosphate to form 1-acyl-sn-glycerol 3-phosphate (lysophosphatidic acid or LPA). Third, the enzyme 1-acyl-sn-glycerol-3-phosphate acyltransferase converts LPA into phosphatidic acid (PA or 1,2-diacyl-sn-glycerol 3-phosphate) by esterifying an acyl-group to the sn-2 position of the glycerol backbone. PA is then transferred to the inner mitochondrial membrane to continue cardiolipin synthesis. Fourth, magnesium-dependent phosphatidate cytidylyltransferase catalyzes the conversion of PA into CDP-diacylglycerol. Fifth, CDP-diacylglycerol--glycerol-3-phosphate 3-phosphatidyltransferase synthesizes phosphatidylglycerophosphate (PGP). Sixth, phosphatidylglycerophosphatase and protein-tyrosine phosphatase dephosphorylates PGP to form phosphatidylglycerol (PG). Last, cardiolipin synthase catalyzes the synthesis of cardiolipin by transferring a phosphatidyl group from a second CDP-diacylglycerol to PG. It requires a divalent metal cation cofactor.

References
PMID 16678169, PMID 21173190, PMID 22409430, PMID 16460752, PMID 24549054, PMID 7772607, PMID 14702039, PMID 17974005